One subsystem of 1260223.3 (emmamglass/PATHGENN), a genome-scale metabolic model of Chlamydia trachomatis IU888: 8 reactions and 12 genes.
The model file names no subsystems; reactions are grouped by the subsystem or pathway that their identifiers have in BiGG, VMH, KEGG or MetaCyc, so a group may be only a fragment of its pathway.
Gene identifiers with a prefix, such as ctg:E11023_01965, appear to be sequence matches in KEGG and can belong to other species.

- L-Malate + NAD ⇌ NADH + Oxaloacetate + H+ in the cytosol. Malate Dehydrogenase (Nad) (EC 1.1.1.299, 1.1.1.37), encoded by ctg:E11023_01965.
- ATP + CoA + Citrate ⇌ ADP + Phosphate + Acetyl-CoA + Oxaloacetate in the cytosol. Acetyl-Coa:Oxaloacetate C-Acetyltransferase [(Pro-S)-Carboxymethyl-Forming, Adp-Phosphorylating] (EC 2.3.3.8), no gene assigned.
- Succinate + Q ⇌ Fumarate + QH2 in the cytosol. Complex_II (EC 1.3.5.1), encoded by ctg:E11023_03100 or cta:CTA_0644 or ctfw:SWFP_6391 or ctg:E11023_03115 or ctrq:A363_00635.
- L-Malate ⇌ H2O + Fumarate in the cytosol. Fumarate Hydratase (EC 4.2.1.2), encoded by ctr:CT_855.
- ATP + CoA + Succinate ⇌ ADP + Phosphate + Succinyl-CoA in the cytosol. Succinate Thiokinase (EC 6.2.1.5), encoded by ctrd:SOTOND1_00881 or ctr:CT_821.
- Succinyl-CoA + Dihydrolipoamide-E ⇌ S-Succinyldihydrolipoamide-E + CoA in the cytosol. 2-oxoacid dehydrogenase family protein (EC 2.3.1.61), encoded by ctrd:SOTOND1_00058 or ctrd:SOTOND1_00422.
- 3-Carboxy-1-hydroxypropyl-ThPP + Enzyme N6-(lipoyl)lysine ⇌ TPP + S-Succinyldihydrolipoamide-E in the cytosol. 2-oxoglutarate dehydrogenase E1 component, putative / oxoglutarate decarboxylase, putative / alpha-ketoglutaric dehydrogenase, putative (EC 1.2.4.2), encoded by ctg:E11023_00285.
- 2-Oxoglutarate + TPP + H+ → 3-Carboxy-1-hydroxypropyl-ThPP + CO2 in the cytosol. 2-Oxoglutarate Dehydrogenase E1 Component, Putative / Oxoglutarate Decarboxylase, Putative / Alpha-Ketoglutaric Dehydrogenase, Putative (EC 1.2.4.2), encoded by ctg:E11023_00285.

Genes: ctg:E11023_01965, ctg:E11023_03100, cta:CTA_0644, ctfw:SWFP_6391, ctg:E11023_03115, ctrq:A363_00635, ctrd:SOTOND1_00881, ctr:CT_821, ctrd:SOTOND1_00058, ctrd:SOTOND1_00422, ctg:E11023_00285, ctr:CT_855

Subsystem: Citrate cycle (TCA cycle)